Urea cycle in Homo sapiens
Subsystem of 121114_Recon2betaRecon (opencobra/cobratoolbox), a genome-scale metabolic model of Homo sapiens. It holds 69 reactions and 35 genes.

- H2O + N(2)-acetyl-L-ornithine -> acetate + Ornithine in the cytosol. acetylornithine deacetylase (EC 3.5.1.16), encoded by ACY1. PMID 2006156.
- H2O + N-acetyl-L-asparagine <-> acetate + L-asparagine in the cytosol. RE2644 (EC 3.5.1.15), encoded by ACY3. PMID 10837925, 8252036.
- Glycine + L-argininium(1+) <-> Ornithine + guanidinoacetic acid in the cytosol. glycine amidinotransferase (c) (EC 2.1.4.1), encoded by GATM. PMID 8547310.
- S-Adenosyl-L-methionine + guanidinoacetic acid <-> H+ + S-Adenosyl-L-homocysteine + creatine in the cytosol. guanidinoacetate N-methyltransferase (c) (EC 2.1.1.2), encoded by (GAMT) or (GAMT). PMID 2001229.
- ATP(4-) + creatine <-> ADP + N-phosphocreatinate(2-) in the cytosol. ATP Creatine kinase (c) (EC 2.7.3.2), encoded by (CKB) or (CKM) and (CKB) or (CKM). PMID 2883200, 3034271. kegg C02305 MJC SAB c
- N-phosphocreatinate(2-) -> H+ + phosphate + creatinine in the cytosol. Creatinine synthase, no gene assigned.
- creatine [cytosol] -> creatine [mitochondrion]. Creatine transport to/from mitochondria via diffusion, no gene assigned. PMID 14977199, 3896131.
- ATP(4-) + creatine <-> ADP + N-phosphocreatinate(2-) in the mitochondrion. ATP Creatine kinase (EC 2.7.3.2), encoded by (CKMT1B) or (CKMT2). PMID 1917943, 2914937. kegg C02305 MJC
- N-phosphocreatinate(2-) [mitochondrion] -> N-phosphocreatinate(2-) [cytosol]. Phosphocreatine transport to/from mitochondria via diffusion, no gene assigned. PMID 14977199, 3896131.
- H+ + Ornithine -> CO2 + Putrescine in the cytosol. Ornithine Decarboxylase (EC 4.1.1.17), encoded by ODC1. PMID 2317811. JLR- added proton to balance
- S-Adenosylmethioninamine + Putrescine -> H+ + 5-Methylthioadenosine + Spermidine in the cytosol. spermidine synthase (EC 2.5.1.16), encoded by SRM. PMID 2069720, 8343131.
- S-Adenosylmethioninamine + Spermidine -> H+ + spermine(4+) + 5-Methylthioadenosine in the cytosol. spermine synthase (EC 2.5.1.22), encoded by SMS. PMID 7546290.
- H2O + O2 + spermine(4+) -> Hydrogen peroxide + Ammonium + spermine monoaldehyde in the cytosol. RE0688 (EC 1.4.3.6), encoded by AOC3. PMID 10047787, 7040832.
- H2O + O2 + spermine monoaldehyde -> Hydrogen peroxide + Ammonium + spermine dialdehyde in the cytosol. RE0827 (EC 1.4.3.6), encoded by AOC3. PMID 10047787, 7040832.
- H2O + NAD+ + spermine monoaldehyde <-> 2 H+ + NADH + spermic acid 1 in the cytosol. RE2335, no gene assigned. PMID 10047787, 7040832.
- H2O + O2 + Spermidine -> Hydrogen peroxide + Ammonium + spermidine monoaldehyde 2 in the cytosol. RE0689 (EC 1.4.3.6), encoded by AOC3. PMID 10047787, 7040832.
- H2O + O2 + spermidine monoaldehyde 2 -> Hydrogen peroxide + Ammonium + spermidine dialdehyde in the cytosol. RE0690 (EC 1.4.3.6), encoded by AOC3. PMID 10047787, 7040832. IT - 12dgr120 refers to 1,2-Diacyl-sn-glycerol (didodecanoyl, n-C12:0)
- H2O + NAD+ + spermidine monoaldehyde 2 <-> 2 H+ + NADH + isoputreanine in the cytosol. RE2334, no gene assigned. PMID 10047787, 7040832.
- H2O + O2 + Spermidine -> Hydrogen peroxide + Ammonium + spermidine monoaldehyde 1 in the cytosol. RE0828 (EC 1.4.3.6), encoded by AOC3. PMID 10047787, 7040832.
- H2O + NAD+ + spermidine monoaldehyde 1 <-> 2 H+ + NADH + putreanine in the cytosol. RE2333, no gene assigned. PMID 10047787, 7040832.
- H2O + O2 + spermidine monoaldehyde 1 -> Hydrogen peroxide + Ammonium + spermidine dialdehyde in the cytosol. RE3367 (EC 1.4.3.6), encoded by AOC3. PMID 10047787, 7040832.
- Acetyl-CoA + Spermidine <-> H+ + CoA + N(1)-acetylspermidinium(2+) in the cytosol. RE1234 (EC 2.3.1.57), no gene assigned. PMID 10978316. IT - fixed proton
- Acetyl-CoA + N(1)-acetylspermidinium(2+) <-> H+ + CoA + N1,N8-diacetylspermidine in the cytosol. RE1236, no gene assigned. IT - fixed proton
- H2O + O2 + N(1)-acetylspermidinium(2+) -> Hydrogen peroxide + Putrescine + acetamidopropanal in the cytosol. RE1537 (EC 1.5.3.11), no gene assigned. PMID 11454677, 9359869.
- Acetyl-CoA + Spermidine <-> H+ + CoA + N(8)-acetylspermidinium(2+) in the cytosol. RE1235, no gene assigned. IT - fixed proton
- NAD+ + Spermidine <-> H+ + NADH + N-[(E)-4-ammoniobutylidene]propane-1,3-diaminium in the cytosol. RE1897 (EC 2.5.1.46), no gene assigned. PMID 9188485.
- N-[(E)-4-ammoniobutylidene]propane-1,3-diaminium <-> trimethylenediaminium + 1-pyrrolinium in the cytosol. RE1898 (EC 2.5.1.46), no gene assigned. PMID 9188485.
- L-lysinium(1+) + Spermidine <-> trimethylenediaminium + deoxyhypusine in the cytosol. RE1899 (EC 2.5.1.46), no gene assigned. PMID 9188485.
- 4-Aminobutanal <-> H2O + 1-pyrrolinium in the cytosol. RE0691 (EC 2.6.1.82), no gene assigned. PMID 10047787, 7040832.
- H+ + NADPH + N-acetyl-L-gamma-glutamyl phosphate(3-) -> NADP+ + phosphate + 2-acetamido-5-oxopentanoate in the mitochondrion. N-acetyl-g-glutamyl-phosphate reductase, irreversible, mitochondrial (EC 1.2.1.38), encoded by ALDH18A1.
- H2O + L-argininium(1+) -> Ornithine + Urea in the cytosol. arginase (EC 3.5.3.1), encoded by ARG1. PMID 1008818.
- Urea [cytosol] <-> Urea [mitochondrion]. Urea transport via diffusion, encoded by AQP9. PMID 12096044, 16126913, 9733774.
- H2O + L-argininium(1+) -> Urea + Ornithine in the mitochondrion. arginase (m) (EC 3.5.3.1), encoded by ARG2. PMID 9144563.
- Ornithine + Carbamoyl phosphate -> H+ + phosphate + L-citrulline in the mitochondrion. ornithine carbamoyltransferase, irreversible (EC 2.1.3.3), encoded by OTC. PMID 12538786, 6372096.
- 2-Oxoglutarate + Ornithine <-> L-glutamate(1-) + L-Glutamate 5-semialdehyde in the mitochondrion. ornithine transaminase reversible (m) (EC 2.6.1.13), encoded by OAT. PMID 9514741. kh 1/7/03 SAB m
- H2O + NAD+ + L-Glutamate 5-semialdehyde <-> 2 H+ + NADH + L-glutamate(1-) in the mitochondrion. L-Glutamate 5-semialdehyde:NAD+ oxidoreductase Arginine and proline metabolism EC:1.5.1.12, encoded by (ACSS1) or (ACSS2). PMID 1286669, 2211729.
- L-glutamate(1-) + Acetyl-CoA -> H+ + CoA + N-acetyl-L-glutamate(2-) in the mitochondrion. N-acteylglutamate synthase, mitochondrial (EC 2.3.1.1), encoded by NAGS. PMID 12459178.
- L-glutamate(1-) + ATP(4-) -> ADP + L-Glutamate 5-phosphate in the mitochondrion. glutamate 5-kinase (m) (EC 2.7.2.11), encoded by ALDH18A1. PMID 10037775.
- H+ + NADPH + L-Glutamate 5-phosphate -> NADP+ + phosphate + L-Glutamate 5-semialdehyde in the mitochondrion. glutamate-5-semialdehyde dehydrogenase (m) (EC 1.2.1.41), encoded by ALDH18A1. PMID 10037775. SAB m TDV: name change from G5SDm
- L-Glutamate 5-semialdehyde -> H2O + H+ + 1-Pyrroline-5-carboxylate in the cytosol. L-glutamate 5-semialdehyde dehydratase (spontaneous), no gene assigned. PMID 10037775. Needed in L-proline biosynthesis
- FAD + Sarcosine + 5,6,7,8-Tetrahydrofolate -> FADH2 + Glycine + 5,10-Methylenetetrahydrofolate in the mitochondrion. Sarcosine dehydrogenase (m) (EC 1.5.99.2), encoded by SARDH. PMID 10444331. SAB EC # is questionable overall reaction is questionable
- H2O + CO2 + 2 ATP(4-) + Ammonium <-> 3 H+ + 2 ADP + phosphate + Carbamoyl phosphate in the mitochondrion. Carbon-dioxide:ammonia ligase (ADP-forming,carbamate-phosphorylating) Urea cycle and metabolism of amino groups / Nitrogen metabolism EC:6.3.4.16, encoded by COASY. PMID 15897806, 175068, 2893372, 3886433, 4347313, 7248316.
- pyruvate + L-glutamine -> L-alanine + 2-oxoglutaramate in the cytosol. L-Glutamine:pyruvate aminotransferase Glutamate metabolism EC:2.6.1.15, encoded by (H77542.1) or (PKLR) or (PKM). PMID 12850267, 1296212, 3003500, 4762917, 4797019, 4822504, 5059882.
- H2O + 2-oxoglutaramate -> Ammonium + 2-Oxoglutarate in the cytosol. 2-Oxoglutaramate amidohydrolase Glutamate metabolism EC:3.5.1.3, encoded by (AI971036.1) or (IDH1) or (IDH2). PMID 3003502, 319948, 4436326, 5114531, 894284.
- 2-Oxoglutarate + (S)-2-Aminobutanoate <-> 2-Oxobutanoate + L-glutamate(1-) in the cytosol. RE2034 (EC 2.6.1.2), no gene assigned. PMID 6820415.
- pyruvate + L-glutamine -> L-alanine + 2-oxoglutaramate in the mitochondrion. L-Glutamine:pyruvate aminotransferase Glutamate metabolism EC:2.6.1.15, encoded by (AA502753.1) or (CTPS1) or (CTPS2). PMID 12850267, 1296212, 3003500, 4762917, 4797019, 4822504, 5059882.
- H2O + 2-oxoglutaramate -> 2-Oxoglutarate + Ammonium in the mitochondrion. 2-Oxoglutaramate amidohydrolase Glutamate metabolism EC:3.5.1.3, encoded by NIT2. PMID 3003502, 319948, 4436326, 5114531, 894284.
- H2O + spermine(4+) + O2 -> ammonium + hydrogen peroxide + spermine monoaldehyde in the extracellular space. RE0688 (EC 1.4.3.6), encoded by AOC1. PMID 10047787, 7040832.
- H2O + O2 + spermine monoaldehyde -> ammonium + hydrogen peroxide + spermine dialdehyde in the extracellular space. RE0827 (EC 1.4.3.6), encoded by AOC1. PMID 10047787, 7040832.
- O2 + H2O + spermine(4+) -> Hydrogen peroxide + Ammonium + spermine monoaldehyde in the peroxisome. RE0688 (EC 1.4.3.6), encoded by AOC1. PMID 10047787, 7040832.
- O2 + H2O + spermine monoaldehyde -> Hydrogen peroxide + Ammonium + spermine dialdehyde in the peroxisome. RE0827 (EC 1.4.3.6), encoded by AOC1. PMID 10047787, 7040832.
- H2O + O2 + Spermidine -> ammonium + hydrogen peroxide + spermidine monoaldehyde 2 in the extracellular space. RE0689 (EC 1.4.3.6), encoded by AOC1. PMID 10047787, 7040832.
- H2O + O2 + spermidine monoaldehyde 2 -> ammonium + hydrogen peroxide + spermidine dialdehyde in the extracellular space. RE0690 (EC 1.4.3.6), encoded by AOC1. PMID 10047787, 7040832.
- H2O + O2 + Spermidine -> ammonium + hydrogen peroxide + spermidine monoaldehyde 1 in the extracellular space. RE0828 (EC 1.4.3.6), encoded by AOC1. PMID 10047787, 7040832.
- H2O + O2 + spermidine monoaldehyde 1 -> ammonium + hydrogen peroxide + spermidine dialdehyde in the extracellular space. RE3367 (EC 1.4.3.6), encoded by AOC1. PMID 10047787, 7040832.
- Acetyl-CoA + spermine(4+) <-> H+ + CoA + N(1)-acetylsperminium(3+) in the peroxisome. RE1238 (EC 2.3.1.57), no gene assigned. PMID 10978316. IT - fixed proton
- O2 + H2O + N(1)-acetylsperminium(3+) -> Hydrogen peroxide + spermidine(3+) + acetamidopropanal in the peroxisome. RE1539 (EC 1.5.3.11), encoded by PAOX. PMID 11454677, 9359869.
- O2 + H2O + spermidine(3+) -> Hydrogen peroxide + Ammonium + spermidine monoaldehyde 2 in the peroxisome. RE0689 (EC 1.4.3.6), encoded by AOC1. PMID 10047787, 7040832.
- O2 + H2O + spermidine monoaldehyde 2 -> Hydrogen peroxide + Ammonium + spermidine dialdehyde in the peroxisome. RE0690 (EC 1.4.3.6), encoded by AOC1. PMID 10047787, 7040832.
- O2 + H2O + spermidine(3+) -> Hydrogen peroxide + Ammonium + spermidine monoaldehyde 1 in the peroxisome. RE0828 (EC 1.4.3.6), encoded by AOC1. PMID 10047787, 7040832.
- O2 + H2O + spermidine monoaldehyde 1 -> Hydrogen peroxide + Ammonium + spermidine dialdehyde in the peroxisome. RE3367 (EC 1.4.3.6), encoded by AOC1. PMID 10047787, 7040832.
- Acetyl-CoA + N(1)-acetylsperminium(3+) <-> H+ + CoA + N(1),N(12)-diacetylsperminium(2+) in the cytosol. RE1240, no gene assigned. IT - fixed proton
- H2O + O2 + N(1),N(12)-diacetylsperminium(2+) -> Hydrogen peroxide + N(1)-acetylspermidinium(2+) + acetamidopropanal in the cytosol. RE1538 (EC 1.5.3.11), no gene assigned. PMID 11454677, 9359869.
- O2 + H2O + N(1),N(12)-diacetylsperminium(2+) -> Hydrogen peroxide + N(1)-acetylspermidinium(2+) + acetamidopropanal in the peroxisome. RE1538 (EC 1.5.3.11), encoded by PAOX. PMID 11454677, 9359869.
- O2 + H2O + N(1)-acetylspermidinium(2+) -> Hydrogen peroxide + 1,4-butanediammonium + acetamidopropanal in the peroxisome. RE1537 (EC 1.5.3.11), encoded by PAOX. PMID 11454677, 9359869.
- H2O + O2 + N(1)-acetylsperminium(3+) -> Hydrogen peroxide + Spermidine + acetamidopropanal in the cytosol. RE1539 (EC 1.5.3.11), no gene assigned. PMID 11454677, 9359869.
- Acetyl-CoA + L-asparagine <-> H+ + CoA + N-acetyl-L-asparagine in the mitochondrion. RE2032 (EC 2.3.1.1), encoded by NAGS. PMID 12459178, 12594532.
- gama-L-glutamyl-L-alpha-aminobutyrate <-> 5-oxoprolinate + (S)-2-Aminobutanoate in the cytosol. RE2040 (EC 2.3.2.4), no gene assigned. PMID 2570694, 6150932.
- gama-glutamylglutathione <-> Reduced glutathione + 5-oxoprolinate in the cytosol. RE2041 (EC 2.3.2.4), no gene assigned. PMID 2570694, 6150932.

Genes: NAGS, ACY1, ALDH18A1, ARG1, ARG2, CKMT1B, CKMT2, CKB, CKM, GAMT, GATM, OTC, ODC1, OAT, SARDH, SRM, SMS, AQP9, COASY, ACSS1, ACSS2, AI971036.1, IDH1, IDH2, NIT2, H77542.1, PKLR, PKM, AA502753.1, CTPS1, CTPS2, AOC3, AOC1, PAOX, ACY3